Pyruvate metabolism in Lactobacillus acetotolerans
Subsystem of Lactobacillus acetotolerans strain UBA4829 (Tjmoutinho/Lactobacillus), a genome-scale metabolic model of Lactobacillus acetotolerans. It holds 6 reactions and 9 genes.
The model file names no subsystems; reactions are grouped by the subsystem or pathway that their identifiers have in BiGG, VMH, KEGG or MetaCyc, so a group may be only a fragment of its pathway.

reaction | equation | compartment | EC | gene rule | PMID
rxn00146_c: (R)-Lactate:ferricytochrome-c 2-oxidoreductase | 2 Cytochrome c3+ + D-Lactate <-> Pyruvate + 2 H+ + 2 Cytochrome c2+ | cytosol | 1.1.2.4 | 1600_._19_._peg_._1036 or 1600_._19_._peg_._1225 | -
rxn00152_c: Pyruvate:oxygen 2-oxidoreductase (phosphorylating) | O2 + Phosphate + Pyruvate + H+ -> CO2 + H2O2 + Acetylphosphate | cytosol | 1.2.3.3 | 1600_._19_._peg_._637 | -
rxn00500_c: (R)-Lactate:NAD+ oxidoreductase | NAD + D-Lactate <-> NADH + Pyruvate + H+ | cytosol | 1.1.1.28 | (1600_._19_._peg_._1036 or 1600_._19_._peg_._1225) or (1600_._19_._peg_._1036 or 1600_._19_._peg_._1225) | -
rxn00145_c: (S)-Lactate:ferricytochrome-c 2-oxidoreductase | 2 Cytochrome c3+ + L-Lactate <-> Pyruvate + 2 H+ + 2 Cytochrome c2+ | cytosol | 1.1.2.3 | 1600_._19_._peg_._1148 or 1600_._19_._peg_._1374 or 1600_._19_._peg_._278 or 1600_._19_._peg_._843 | -
rxn00162_c: oxaloacetate carboxy-lyase (pyruvate-forming) | Oxaloacetate + H+ -> CO2 + Pyruvate | cytosol | 1.1.1.38, 1.1.1.40, 4.1.1.112 | 1600_._19_._peg_._44 | -
rxn00542_c: (S)-lactate acetaldehyde-lyase (formate-forming) | L-Lactate <-> Formate + Acetaldehyde | cytosol | 4.1.2.36 | 1600_._19_._peg_._404 | -

Genes: 1600_._19_._peg_._637, 1600_._19_._peg_._1036, 1600_._19_._peg_._1225, 1600_._19_._peg_._44, 1600_._19_._peg_._1148, 1600_._19_._peg_._1374, 1600_._19_._peg_._278, 1600_._19_._peg_._843, 1600_._19_._peg_._404